Pathway: 2-Oxocarboxylic acid metabolism - Nocardioides mesophilus
KEGG pathway nmes01210
Organism: Nocardioides mesophilus (Prokaryotes > Bacteria > Actinomycetota > Nocardioides)
Genes are placed on KEGG's reference pathway by orthology. The organism may not use every step.
Class: Pathway map

[Citrate cycle, first carbon oxidation, oxaloacetate => 2-oxoglutarate (module M00010, complete in this genome)]
1) Oxaloacetate + Acetyl-CoA => Citrate. Citrate + CoA <=> Acetyl-CoA + H2O + Oxaloacetate (R00351, EC 2.3.3.1). Catalysed by citrate synthase: H9L09_12595.
2) Citrate => Isocitrate. Citrate <=> cis-Aconitate + H2O (R01325, EC 4.2.1.3). Catalysed by aconitate hydratase A / 2-methylisocitrate dehydratase: H9L09_00065. Then: Isocitrate <=> cis-Aconitate + H2O (R01900, EC 4.2.1.3). Catalysed by aconitate hydratase A / 2-methylisocitrate dehydratase: H9L09_00065. Alternatively: Citrate <=> Isocitrate (R01324, EC 4.2.1.3). Catalysed by aconitate hydratase A / 2-methylisocitrate dehydratase: H9L09_00065.
3) Isocitrate => 2-Oxoglutarate. Isocitrate + NADP+ <=> Oxalosuccinate + NADPH + H+ (R01899, EC 1.1.1.42). Catalysed by isocitrate dehydrogenase: H9L09_04765. Then: Oxalosuccinate <=> 2-Oxoglutarate + CO2 (R00268, EC 1.1.1.42). Catalysed by isocitrate dehydrogenase: H9L09_04765. Alternatively: Isocitrate + NADP+ <=> 2-Oxoglutarate + CO2 + NADPH + H+ (R00267, EC 1.1.1.42). Catalysed by isocitrate dehydrogenase: H9L09_04765.

[Ornithine biosynthesis, glutamate => ornithine (module M00028, complete in this genome)]
1) L-Glutamate => N-Acetyl-L-glutamate. Acetyl-CoA + L-Glutamate <=> CoA + N-Acetyl-L-glutamate (R00259, EC 2.3.1.1). Catalysed by glutamate N-acetyltransferase / amino-acid N-acetyltransferase: argJ (H9L09_19455); N-acetylglutamate synthase: H9L09_14245.
2) N-Acetyl-L-glutamate => N-Acetyl-L-glutamate 5-phosphate. ATP + N-Acetyl-L-glutamate <=> ADP + N-Acetyl-L-glutamate 5-phosphate (R02649, EC 2.7.2.8). Catalysed by acetylglutamate kinase: argB (H9L09_19460).
3) N-Acetyl-L-glutamate 5-phosphate => N-Acetyl-L-glutamate 5-semialdehyde. N-Acetyl-L-glutamate 5-semialdehyde + Orthophosphate + NADP+ <=> N-Acetyl-L-glutamate 5-phosphate + NADPH + H+ (R03443, EC 1.2.1.38). Catalysed by N-acetyl-gamma-glutamyl-phosphate reductase: H9L09_19445.
4) N-Acetyl-L-glutamate 5-semialdehyde => N-Acetylornithine. N-Acetylornithine + 2-Oxoglutarate <=> N-Acetyl-L-glutamate 5-semialdehyde + L-Glutamate (R02283, EC 2.6.1.11). Catalysed by acetylornithine/N-succinyldiaminopimelate aminotransferase: H9L09_19465.
5) N-Acetylornithine => L-Ornithine. N-Acetylornithine + H2O <=> Acetate + L-Ornithine (R00669, EC 3.5.1.16). Catalysed by acetylornithine deacetylase: H9L09_03980. Alternatively: N-Acetylornithine + L-Glutamate <=> L-Ornithine + N-Acetyl-L-glutamate (R02282, EC 2.3.1.35). Catalysed by glutamate N-acetyltransferase / amino-acid N-acetyltransferase: argJ.

[Leucine biosynthesis, 2-oxoisovalerate => 2-oxoisocaproate (module M00432, complete in this genome)]
1) 3-Methyl-2-oxobutanoic acid + Acetyl-CoA => alpha-Isopropylmalate. alpha-Isopropylmalate + CoA <=> Acetyl-CoA + 3-Methyl-2-oxobutanoic acid + H2O (R01213, EC 2.3.3.13). Catalysed by 2-isopropylmalate synthase: leuA (H9L09_02330), H9L09_16390.
2) alpha-Isopropylmalate => (2R,3S)-3-Isopropylmalate. alpha-Isopropylmalate <=> 2-Isopropylmaleate + H2O (R03968, EC 4.2.1.33). Catalysed by 3-isopropylmalate/(R)-2-methylmalate dehydratase large subunit: leuC (H9L09_16480); 3-isopropylmalate/(R)-2-methylmalate dehydratase small subunit: leuD (H9L09_16485). Then: (2R,3S)-3-Isopropylmalate <=> 2-Isopropylmaleate + H2O (R04001, EC 4.2.1.33). Catalysed by 3-isopropylmalate/(R)-2-methylmalate dehydratase large subunit: leuC; 3-isopropylmalate/(R)-2-methylmalate dehydratase small subunit: leuD.
3) (2R,3S)-3-Isopropylmalate => 4-Methyl-2-oxopentanoate. (2R,3S)-3-Isopropylmalate + NAD+ <=> (2S)-2-Isopropyl-3-oxosuccinate + NADH + H+ (R04426, EC 1.1.1.85). Catalysed by 3-isopropylmalate dehydrogenase: H9L09_16370. Then: 4-Methyl-2-oxopentanoate + CO2 <=> (2S)-2-Isopropyl-3-oxosuccinate (R01652). Non-enzymatic.

[Valine/isoleucine biosynthesis, pyruvate => valine / 2-oxobutanoate => isoleucine (module M00019, partly present)]
1) Pyruvate => (S)-2-Acetolactate. (S)-2-Acetolactate + CO2 <=> 2 Pyruvate (R00226, EC 2.2.1.6). Catalysed by acetolactate synthase I/II/III large subunit: H9L09_16320; acetolactate synthase I/III small subunit: ilvN (H9L09_16325).
2) (S)-2-Acetolactate <=> 3-Hydroxy-3-methyl-2-oxobutanoic acid (R05071, EC 1.1.1.86). Catalysed by ketol-acid reductoisomerase: ilvC (H9L09_16330).
3) 3-Hydroxy-3-methyl-2-oxobutanoic acid => (R)-2,3-Dihydroxy-3-methylbutanoate. (R)-2,3-Dihydroxy-3-methylbutanoate + NADP+ <=> 3-Hydroxy-3-methyl-2-oxobutanoic acid + NADPH + H+ (R04440, EC 1.1.1.86). Catalysed by ketol-acid reductoisomerase: ilvC.
Alternative to steps 2-3: (S)-2-Acetolactate => (R)-2,3-Dihydroxy-3-methylbutanoate. (R)-2,3-Dihydroxy-3-methylbutanoate + NADP+ <=> (S)-2-Acetolactate + NADPH + H+ (R04439, EC 1.1.1.86). Catalysed by ketol-acid reductoisomerase: ilvC.
4) (R)-2,3-Dihydroxy-3-methylbutanoate => 3-Methyl-2-oxobutanoic acid. Reaction R04441. No gene is listed for this step.
5) 3-Methyl-2-oxobutanoic acid <=> L-Valine. L-Valine + 2-Oxoglutarate <=> 3-Methyl-2-oxobutanoic acid + L-Glutamate (R01214, EC 2.6.1.42). Catalysed by branched-chain amino acid aminotransferase: H9L09_16375, H9L09_18850, H9L09_19100.
6) New starting compound: 2-Oxobutanoate => (S)-2-Aceto-2-hydroxybutanoate. Pyruvate + 2-Oxobutanoate <=> (S)-2-Aceto-2-hydroxybutanoate + CO2 (R08648, EC 2.2.1.6). Catalysed by acetolactate synthase I/II/III large subunit: H9L09_16320; acetolactate synthase I/III small subunit: ilvN.
7) (S)-2-Aceto-2-hydroxybutanoate <=> (R)-3-Hydroxy-3-methyl-2-oxopentanoate (R05069, EC 1.1.1.86). Catalysed by ketol-acid reductoisomerase: ilvC.
8) (R)-3-Hydroxy-3-methyl-2-oxopentanoate => (R)-2,3-Dihydroxy-3-methylpentanoate. (R)-2,3-Dihydroxy-3-methylpentanoate + NADP+ <=> (R)-3-Hydroxy-3-methyl-2-oxopentanoate + NADPH + H+ (R05068, EC 1.1.1.86). Catalysed by ketol-acid reductoisomerase: ilvC.
9) (R)-2,3-Dihydroxy-3-methylpentanoate => (S)-3-Methyl-2-oxopentanoic acid. Reaction R05070. No gene is listed for this step.
10) (S)-3-Methyl-2-oxopentanoic acid <=> L-Isoleucine. L-Isoleucine + 2-Oxoglutarate <=> (S)-3-Methyl-2-oxopentanoic acid + L-Glutamate (R02199, EC 2.6.1.42). Catalysed by branched-chain amino acid aminotransferase: H9L09_16375, H9L09_18850, H9L09_19100.

[Isoleucine biosynthesis, pyruvate => 2-oxobutanoate (module M00535, partly present)]
1) Pyruvate => (R)-2-Methylmalate. Reaction R07399. No gene is listed for this step.
2) (R)-2-Methylmalate => 2-Methylmaleate. (R)-2-Methylmalate <=> 2-Methylmaleate + H2O (R03896, EC 4.2.1.35). Catalysed by 3-isopropylmalate/(R)-2-methylmalate dehydratase large subunit: leuC; 3-isopropylmalate/(R)-2-methylmalate dehydratase small subunit: leuD.
3) 2-Methylmaleate => D-erythro-3-Methylmalate. 2-Methylmaleate + H2O <=> D-erythro-3-Methylmalate (R03898, EC 4.2.1.35). Catalysed by 3-isopropylmalate/(R)-2-methylmalate dehydratase large subunit: leuC; 3-isopropylmalate/(R)-2-methylmalate dehydratase small subunit: leuD.
4) D-erythro-3-Methylmalate => 2-Oxobutanoate. 2-Oxobutanoate + CO2 + NADH + H+ <=> D-erythro-3-Methylmalate + NAD+ (R00994, EC 1.1.1.85). Catalysed by 3-isopropylmalate dehydrogenase: H9L09_16370.

[Further reactions]
L-Aspartate => 4-Phospho-L-aspartate. ATP + L-Aspartate <=> ADP + 4-Phospho-L-aspartate (R00480, EC 2.7.2.4). Catalysed by aspartate kinase: H9L09_10205.
4-Phospho-L-aspartate => L-Aspartate 4-semialdehyde. L-Aspartate 4-semialdehyde + Orthophosphate + NADP+ <=> 4-Phospho-L-aspartate + NADPH + H+ (R02291, EC 1.2.1.11). Catalysed by aspartate-semialdehyde dehydrogenase: H9L09_10210.
Links 2-Oxoglutarate + L-Phenylalanine and L-Glutamate + Phenylpyruvate. L-Phenylalanine + 2-Oxoglutarate <=> Phenylpyruvate + L-Glutamate (R00694, EC 2.6.1.1). Catalysed by aspartate aminotransferase: H9L09_12070.
Links 2-Oxoglutarate + L-Tyrosine and L-Glutamate + 3-(4-Hydroxyphenyl)pyruvate. L-Tyrosine + 2-Oxoglutarate <=> 3-(4-Hydroxyphenyl)pyruvate + L-Glutamate (R00734, EC 2.6.1.1). Catalysed by aspartate aminotransferase: H9L09_12070.
2-Oxoglutarate => Succinyl-CoA. 2 Reduced ferredoxin + Succinyl-CoA + CO2 + 2 H+ <=> 2 Oxidized ferredoxin + 2-Oxoglutarate + CoA (R01197, EC 1.2.7.11, 1.2.7.3). Catalysed by 2-oxoglutarate/2-oxoacid ferredoxin oxidoreductase subunit alpha: H9L09_11750; 2-oxoglutarate/2-oxoacid ferredoxin oxidoreductase subunit beta: H9L09_11745.
2-Oxoglutarate => Succinyl-CoA. 2-Oxoglutarate + CoA + NAD+ <=> Succinyl-CoA + CO2 + NADH + H+ (R08549, EC 1.2.1.105). Catalysed by dihydrolipoyl dehydrogenase: lpdA (H9L09_01575), lpdA (H9L09_18595); multifunctional 2-oxoglutarate metabolism enzyme: H9L09_15670.
2-Oxoadipate => Glutaryl-CoA. 2-Oxoadipate + CoA + NAD+ <=> Glutaryl-CoA + CO2 + NADH + H+ (R01933, EC 1.2.1.-). Catalysed by dihydrolipoyl dehydrogenase: lpdA.
2-Oxoadipate <=> L-2-Aminoadipate. L-2-Aminoadipate + 2-Oxoglutarate <=> 2-Oxoadipate + L-Glutamate (R01939, EC 2.6.1.39). Catalysed by 2-aminoadipate transaminase: H9L09_09020.
Pyruvate => Acetyl-CoA. Pyruvate + CoA + NAD+ <=> Acetyl-CoA + CO2 + NADH + H+ (R00209, EC 1.2.1.104). Catalysed by pyruvate dehydrogenase E1 component subunit alpha: pdhA (H9L09_03295); pyruvate dehydrogenase E1 component subunit beta: H9L09_03290; pyruvate dehydrogenase E1 component: aceE (H9L09_01975); dihydrolipoyl dehydrogenase: lpdA; pyruvate dehydrogenase E2 component (dihydrolipoyllysine-residue acetyltransferase): sucB (H9L09_01580), H9L09_03285, H9L09_05575.
Pyruvate => Acetyl-CoA. 2 Reduced ferredoxin + Acetyl-CoA + CO2 + 2 H+ <=> 2 Oxidized ferredoxin + Pyruvate + CoA (R01196, EC 1.2.7.1, 1.2.7.11). Catalysed by pyruvate ferredoxin oxidoreductase alpha subunit: porA (H9L09_19045); pyruvate ferredoxin oxidoreductase beta subunit: H9L09_19050; pyruvate ferredoxin oxidoreductase gamma subunit: H9L09_19040; 2-oxoglutarate/2-oxoacid ferredoxin oxidoreductase subunit alpha: H9L09_11750; 2-oxoglutarate/2-oxoacid ferredoxin oxidoreductase subunit beta: H9L09_11745.
3-Methyl-2-oxobutanoic acid => 2-Methylpropanoyl-CoA. 3-Methyl-2-oxobutanoic acid + CoA + NAD+ <=> 2-Methylpropanoyl-CoA + CO2 + NADH + H+ (R01210, EC 1.2.1.25). Catalysed by 2-oxoisovalerate dehydrogenase E1 component subunit alpha: pdhA (H9L09_08060); 2-oxoisovalerate dehydrogenase E1 component subunit beta: H9L09_08055; dihydrolipoyl dehydrogenase: lpdA; 2-oxoisovalerate dehydrogenase E2 component (dihydrolipoyl transacylase): H9L09_08050; 2-oxoisovalerate dehydrogenase E1 component: H9L09_12855.
2-Oxobutanoate => Propanoyl-CoA. 2 Oxidized ferredoxin + 2-Oxobutanoate + CoA <=> 2 Reduced ferredoxin + Propanoyl-CoA + CO2 + 2 H+ (R01199, EC 1.2.7.1). Catalysed by pyruvate ferredoxin oxidoreductase alpha subunit: porA; pyruvate ferredoxin oxidoreductase beta subunit: H9L09_19050; pyruvate ferredoxin oxidoreductase gamma subunit: H9L09_19040.
2-Oxobutanoate <=> (S)-2-Aminobutanoate. (S)-2-Aminobutanoate + 2-Oxoglutarate <=> 2-Oxobutanoate + L-Glutamate (R10991, EC 2.6.1.42). Catalysed by branched-chain amino acid aminotransferase: H9L09_16375, H9L09_18850, H9L09_19100.
(S)-3-Methyl-2-oxopentanoic acid => (S)-2-Methylbutanoyl-CoA. (S)-3-Methyl-2-oxopentanoic acid + CoA + NAD+ <=> (S)-2-Methylbutanoyl-CoA + CO2 + NADH + H+ (R03171, EC 1.2.1.25). Catalysed by 2-oxoisovalerate dehydrogenase E1 component subunit alpha: pdhA; 2-oxoisovalerate dehydrogenase E1 component subunit beta: H9L09_08055; dihydrolipoyl dehydrogenase: lpdA; 2-oxoisovalerate dehydrogenase E2 component (dihydrolipoyl transacylase): H9L09_08050; 2-oxoisovalerate dehydrogenase E1 component: H9L09_12855.
Oxaloacetate <=> L-Aspartate. L-Aspartate + 2-Oxoglutarate <=> Oxaloacetate + L-Glutamate (R00355, EC 2.6.1.1). Catalysed by aspartate aminotransferase: H9L09_12070.
alpha-Isopropylmalate => (2R,3S)-3-Isopropylmalate. (2R,3S)-3-Isopropylmalate <=> alpha-Isopropylmalate (R10170, EC 4.2.1.33). Catalysed by 3-isopropylmalate/(R)-2-methylmalate dehydratase large subunit: leuC; 3-isopropylmalate/(R)-2-methylmalate dehydratase small subunit: leuD.
(2R,3S)-3-Isopropylmalate => 4-Methyl-2-oxopentanoate. (2R,3S)-3-Isopropylmalate + NAD+ <=> 4-Methyl-2-oxopentanoate + CO2 + NADH + H+ (R10052, EC 1.1.1.85). Catalysed by 3-isopropylmalate dehydrogenase: H9L09_16370.
4-Methyl-2-oxopentanoate <=> L-Leucine. L-Leucine + 2-Oxoglutarate <=> 4-Methyl-2-oxopentanoate + L-Glutamate (R01090, EC 2.6.1.42). Catalysed by branched-chain amino acid aminotransferase: H9L09_16375, H9L09_18850, H9L09_19100.
4-Methyl-2-oxopentanoate => 3-Methylbutanoyl-CoA. 4-Methyl-2-oxopentanoate + CoA + NAD+ <=> 3-Methylbutanoyl-CoA + CO2 + NADH + H+ (R01651, EC 1.2.1.25). Catalysed by 2-oxoisovalerate dehydrogenase E1 component subunit alpha: pdhA; 2-oxoisovalerate dehydrogenase E1 component subunit beta: H9L09_08055; dihydrolipoyl dehydrogenase: lpdA; 2-oxoisovalerate dehydrogenase E2 component (dihydrolipoyl transacylase): H9L09_08050; 2-oxoisovalerate dehydrogenase E1 component: H9L09_12855.
L-Alanine <=> Pyruvate. L-Alanine + Glyoxylate <=> Pyruvate + Glycine (R00369, EC 2.6.1.-). Catalysed by 2-aminoadipate transaminase: H9L09_09020.
2-(2'-Methylthio)ethylmalic acid <=> 3-(2'-Methylthio)ethylmalic acid (R08620, EC 4.2.1.170). Catalysed by 3-isopropylmalate/(R)-2-methylmalate dehydratase large subunit: leuC.
Links 2-Oxo-5-methylthiopentanoic acid and Homomethionine. 2-Oxo-5-methylthiopentanoic acid + L-Amino acid <=> Homomethionine + 2-Oxo acid (R08622, EC 2.6.1.-). Catalysed by branched-chain amino acid aminotransferase: H9L09_16375, H9L09_18850, H9L09_19100.
2-(3'-Methylthio)propylmalic acid <=> 3-(3'-Methylthio)propylmalic acid (R08624, EC 4.2.1.170). Catalysed by 3-isopropylmalate/(R)-2-methylmalate dehydratase large subunit: leuC.
Links 2-Oxo-6-methylthiohexanoic acid and Dihomomethionine. 2-Oxo-6-methylthiohexanoic acid + L-Amino acid <=> Dihomomethionine + 2-Oxo acid (R08626, EC 2.6.1.-). Catalysed by branched-chain amino acid aminotransferase: H9L09_16375, H9L09_18850, H9L09_19100.
2-(4'-Methylthio)butylmalic acid <=> 3-(4'-Methylthio)butylmalic acid (R08628, EC 4.2.1.170). Catalysed by 3-isopropylmalate/(R)-2-methylmalate dehydratase large subunit: leuC.
2-(5'-Methylthio)pentylmalic acid <=> 3-(5'-Methylthio)pentylmalic acid (R08634, EC 4.2.1.170). Catalysed by 3-isopropylmalate/(R)-2-methylmalate dehydratase large subunit: leuC.
2-(6'-Methylthio)hexylmalic acid <=> 3-(6'-Methylthio)hexylmalic acid (R08641, EC 4.2.1.170). Catalysed by 3-isopropylmalate/(R)-2-methylmalate dehydratase large subunit: leuC.
2-(7'-Methylthio)heptylmalic acid <=> 3-(7'-Methylthio)heptylmalic acid (R08645, EC 4.2.1.170). Catalysed by 3-isopropylmalate/(R)-2-methylmalate dehydratase large subunit: leuC.

[Modules complete in this genome]
Ornithine biosynthesis, glutamate => ornithine (M00028)
Citrate cycle, first carbon oxidation, oxaloacetate => 2-oxoglutarate (M00010)
Leucine biosynthesis, 2-oxoisovalerate => 2-oxoisocaproate (M00432)
Pyruvate oxidation, pyruvate => acetyl-CoA (M00307)
